palmitoleate biosynthesis I (from (5Z)-dodec-5-enoate) in Pseudomonas putida KT2440
Subsystem of RA10 (SystemsBioinformatics/pub-data), a genome-scale metabolic model of Pseudomonas putida KT2440. It holds 7 reactions and 5 genes.

1. 3-oxo-cis-Delta7-tetradecenoyl-[acp] synthase (RXN-10654), EC 2.3.1.179, 2.3.1.41
   Cis-Delta5-dodecenoyl-ACPs + Malonyl-acyl-carrierprotein- + H+ => 3-oxo-cis-D7-tetradecenoyl-ACPs + Acyl carrier protein + CO2  (system)
   Genes: PP_4175

2. 3-oxo-cis-Delta7-tetradecenoyl-[acp] reductase (RXN-10655), EC 1.1.1.100
   3-oxo-cis-D7-tetradecenoyl-ACPs + NADPH + H+ => 3-hydroxy-cis-D7-tetraecenoyl-ACPs + NADP+  (system)
   Genes: PP_0581 or PP_1914

3. 3-hydroxy cis Delta7-tetradecenoyl-[acp] dehydratase (RXN-10656), EC 4.2.1.59
   3-hydroxy-cis-D7-tetraecenoyl-ACPs => Trans-D3-cis-D7-tetradecenoyl-ACPs + H2O  (system)
   Genes: PP_1602

4. palmitoleoyl-[acp] thioesterase (RXN-9550), EC 3.1.2.14
   O-(S-9Z-hexadecenoylpantetheine-4'-phosphoryl)-L-serine residue + H2O => Acyl carrier protein + palmitoleate + H+  (system)
   Genes: PP_2318

5. 3-oxo-cis-Delta9-hexadecenoyl-[acp] synthase (RXN-10658), EC 2.3.1.179, 2.3.1.41
   Cis-Delta7-tetradecenoyl-ACPs + Malonyl-acyl-carrierprotein- + H+ => 3-oxo-cis-D9-hexadecenoyl-ACPs + Acyl carrier protein + CO2  (system)
   Genes: PP_4175

6. 3-oxo-cis-Delta9-hexadecenoyl-[acp] reductase (RXN-10659), EC 1.1.1.100
   3-oxo-cis-D9-hexadecenoyl-ACPs + NADPH + H+ => 3-hydroxy-cis-D9-hexaecenoyl-ACPs + NADP+  (system)
   Genes: PP_0581 or PP_1914

7. 3-hydroxy cis Delta9-hexadecenoyl-[acp] dehydratase (RXN-10660), EC 4.2.1.59
   3-hydroxy-cis-D9-hexaecenoyl-ACPs => O-[S-(2E,9Z-hexadecadienoylpantetheine)-4'-phosphoryl]-L-serine residue + H2O  (system)
   Genes: PP_1602